One subsystem of Lactobacillus reuteri strain RC-14 (Tjmoutinho/Lactobacillus), a genome-scale metabolic model of Limosilactobacillus reuteri: 48 reactions and 37 genes.
The model file names no subsystems; reactions are grouped by the subsystem or pathway that their identifiers have in BiGG, VMH, KEGG or MetaCyc, so a group may be only a fragment of its pathway.

1. ATP:CMP phosphotransferase, EC 2.7.4.14, 2.7.4.25
   ATP + CMP + H+ ⇌ ADP + CDP  (cytosol)
   Genes: 1598_._370_._peg_._100

2. 2'-Deoxycytidine diphosphate:oxidized-thioredoxin 2'-oxidoreductase, EC 1.17.4.1
   CDP + trdrd → H2O + dCDP + trdox  (cytosol)
   Genes: 1598_._370_._peg_._222 and 1598_._370_._peg_._223 and 1598_._370_._peg_._330

3. ATP:dCDP phosphotransferase, EC 2.7.4.6
   ATP + dCDP ⇌ ADP + dCTP  (cytosol)
   Genes: 1598_._370_._peg_._734

4. ATP:dCMP phosphotransferase, EC 2.7.4.14, 2.7.4.25
   ATP + H+ + dCMP ⇌ ADP + dCDP  (cytosol)
   Genes: 1598_._370_._peg_._100

5. NADPH:oxidized-thioredoxin oxidoreductase, EC 1.6.4.5, 1.8.1.9
   NADPH + H+ + trdox ⇌ NADP + trdrd  (cytosol)
   Genes: 1598_._370_._peg_._1411 or 1598_._370_._peg_._715

6. 2'-Deoxyuridine 5'-triphosphate:oxydized-thioredoxin 2'-oxidoreductase, EC 1.17.4.2
   CTP + trdrd → H2O + dCTP + trdox  (cytosol)
   Genes: 1598_._370_._peg_._1181

7. 2'-Deoxyuridine 5'-triphosphate:oxydized-thioredoxin 2'-oxidoreductase, EC 1.17.4.2
   UTP + trdrd → H2O + dUTP + trdox  (cytosol)
   Genes: 1598_._370_._peg_._1181

8. ATP:dUDP phosphotransferase, EC 2.7.4.6
   ATP + dUDP ⇌ ADP + dUTP  (cytosol)
   Genes: 1598_._370_._peg_._734

9. dUTP nucleotidohydrolase, EC 3.6.1.19, 3.6.1.23
   H2O + dUTP → PPi + 2 H+ + dUMP  (cytosol)
   Genes: 1598_._370_._peg_._249

10. ATP:deoxyuridine 5'-phosphotransferase, EC 2.7.1.21
   ATP + Deoxyuridine ⇌ ADP + H+ + dUMP  (cytosol)
   Genes: 1598_._370_._peg_._1943

11. ATP:dUMP phosphotransferase, EC 2.7.4.4, 2.7.4.9
   ATP + H+ + dUMP ⇌ ADP + dUDP  (cytosol)
   Genes: 1598_._370_._peg_._1668 or 1598_._370_._peg_._367

12. 2'-Deoxyuridine 5'-monophosphate phosphohydrolase, EC 3.1.3.5
   H2O + dUMP → Phosphate + Deoxyuridine  (cytosol)
   Genes: 1598_._370_._peg_._839

13. deoxyuridine:orthophosphate 2-deoxy-D-ribosyltransferase, EC 2.4.2.1, 2.4.2.23, 2.4.2.3
   Phosphate + Deoxyuridine ⇌ Uracil + deoxyribose-1-phosphate  (cytosol)
   Genes: 1598_._370_._peg_._1530 or 1598_._370_._peg_._1529

14. uracil hydro-lyase (adding D-ribose 5-phosphate;pseudouridine-5'-phosphate-forming), EC 3.2.-.-, 4.2.1.70
   Uracil + ribose-5-phosphate → H2O + Pseudouridine 5'-phosphate  (cytosol)
   Genes: 1598_._370_._peg_._917 and 1598_._370_._peg_._95

15. UMP:diphosphate phospho-alpha-D-ribosyltransferase, EC 2.4.2.9
   Uracil + PRPP → PPi + H+ + UMP  (cytosol)
   Genes: 1598_._370_._peg_._1490 and 1598_._370_._peg_._1938

16. Uridine 5'-monophosphate phosphohydrolase, EC 3.1.3.5
   H2O + UMP → Phosphate + Uridine  (cytosol)
   Genes: 1598_._370_._peg_._839

17. Uridine:phosphate alpha-D-ribosyltransferase, EC 2.4.2.2, 2.4.2.3
   Phosphate + Uridine ⇌ Uracil + Ribose 1-phosphate  (cytosol)
   Genes: 1598_._370_._peg_._1529

18. Cytidine:orthophosphate alpha-D-ribosyltransferase, EC 2.4.2.2
   Phosphate + Cytidine ⇌ Cytosine + Ribose 1-phosphate  (cytosol)
   Genes: 1598_._370_._peg_._1529

19. Cytosine aminohydrolase, EC 3.5.4.1
   H2O + H+ + Cytosine → NH3 + Uracil  (cytosol)
   Genes: 1598_._370_._peg_._883

20. GTP:uridine 5'-phosphotransferase, EC 2.7.1.48
   GTP + Uridine ⇌ GDP + H+ + UMP  (cytosol)
   Genes: 1598_._370_._peg_._1738

21. ATP:UMP phosphotransferase, EC 2.7.4.14, 2.7.4.22, 2.7.4.4
   ATP + H+ + UMP ⇌ ADP + UDP  (cytosol)
   Genes: 1598_._370_._peg_._572 or (1598_._370_._peg_._1668 or 1598_._370_._peg_._367)

22. ATP:uridine 5'-phosphotransferase, EC 2.7.1.48
   ATP + Uridine ⇌ ADP + H+ + UMP  (cytosol)
   Genes: 1598_._370_._peg_._1738

23. ITP:uridine 5'-phosphotransferase, EC 2.7.1.48
   ITP + Uridine ⇌ H+ + IDP + UMP  (cytosol)
   Genes: 1598_._370_._peg_._1738

24. ITP:cytidine 5'-phosphotransferase, EC 2.7.1.48
   ITP + Cytidine ⇌ CMP + H+ + IDP  (cytosol)
   Genes: 1598_._370_._peg_._100

25. 5,10-Methylenetetrahydrofolate:dUMP C-methyltransferase, EC 2.1.1.45
   5-10-Methylenetetrahydrofolate + dUMP → dTMP + Dihydrofolate  (cytosol)
   Genes: 1598_._370_._peg_._107

26. Thymidylate 5'-phosphohydrolase, EC 3.1.3.35, 3.1.3.5
   H2O + dTMP → Phosphate + Thymidine  (cytosol)
   Genes: 1598_._370_._peg_._839

27. ATP:thymidine 5'-phosphotransferase, EC 2.7.1.21
   ATP + Thymidine ⇌ ADP + H+ + dTMP  (cytosol)
   Genes: 1598_._370_._peg_._1943

28. ATP:dTMP phosphotransferase, EC 2.7.4.12, 2.7.4.13, 2.7.4.9
   ATP + H+ + dTMP ⇌ ADP + dTDP  (cytosol)
   Genes: 1598_._370_._peg_._527

29. ATP:dTDP phosphotransferase, EC 2.7.4.6
   ATP + dTDP ⇌ ADP + TTP  (cytosol)
   Genes: 1598_._370_._peg_._734

30. 2'-Deoxyuridine 5'-diphosphate:oxidized-thioredoxin 2'-oxidoreductase, EC 1.17.4.1
   UDP + trdrd → H2O + dUDP + trdox  (cytosol)
   Genes: 1598_._370_._peg_._222 and 1598_._370_._peg_._223 and 1598_._370_._peg_._330

31. ATP:CDP phosphotransferase, EC 2.7.4.6
   ATP + CDP ⇌ ADP + CTP  (cytosol)
   Genes: 1598_._370_._peg_._734

32. UTP:ammonia ligase(ADP-forming), EC 6.3.4.2
   ATP + NH3 + UTP ⇌ ADP + Phosphate + CTP + 2 H+  (cytosol)
   Genes: 1598_._370_._peg_._1091 or 1598_._370_._peg_._1009

33. 2'-Deoxycytidine 5'-monophosphate phosphohydrolase, EC 3.1.3.-, 3.1.3.5
   H2O + dCMP → Phosphate + Deoxycytidine  (cytosol)
   Genes: 1598_._370_._peg_._839

34. Deoxycytidine aminohydrolase, EC 3.5.4.14, 3.5.4.5
   H2O + H+ + Deoxycytidine → NH3 + Deoxyuridine  (cytosol)
   Genes: 1598_._370_._peg_._1676

35. dCMP aminohydrolase, EC 3.5.4.12
   H2O + H+ + dCMP → NH3 + dUMP  (cytosol)
   Genes: 1598_._370_._peg_._151

36. Orotidine-5'-phosphate:diphosphate phospho-alpha-D-ribosyl-transferase, EC 2.4.2.10
   PRPP + Orotate → PPi + H+ + Orotidylic acid  (cytosol)
   Genes: 1598_._370_._peg_._1543 or 1598_._370_._peg_._934

37. orotidine-5'-phosphate carboxy-lyase (UMP-forming), EC 4.1.1.23
   H+ + Orotidylic acid → CO2 + UMP  (cytosol)
   Genes: 1598_._370_._peg_._1542

38. (S)-Dihydroorotate amidohydrolase, EC 3.5.2.3
   H2O + S-Dihydroorotate ⇌ H+ + N-Carbamoyl-L-aspartate  (cytosol)
   Genes: 1598_._370_._peg_._1540

39. Cytidine-5'-monophosphate phosphohydrolase, EC 3.1.3.5, 3.1.3.91
   H2O + CMP → Phosphate + Cytidine  (cytosol)
   Genes: 1598_._370_._peg_._839

40. GTP:cytidine 5'-phosphotransferase, EC 2.7.1.-, 2.7.1.48
   GTP + Cytidine ⇌ GDP + CMP + H+  (cytosol)
   Genes: 1598_._370_._peg_._1738

41. ATP:cytidine 5'-phosphotransferase, EC 2.7.1.-, 2.7.1.213, 2.7.1.48
   ATP + Cytidine ⇌ ADP + CMP + H+  (cytosol)
   Genes: 1598_._370_._peg_._1738

42. UTP:cytidine 5'-phosphotransferase, EC 2.7.1.48
   UTP + Cytidine ⇌ UDP + CMP + H+  (cytosol)
   Genes: 1598_._370_._peg_._1738

43. Cytidine aminohydrolase, EC 3.5.4.5
   H2O + H+ + Cytidine → NH3 + Uridine  (cytosol)
   Genes: 1598_._370_._peg_._1676

44. 5-Methylcytosine aminohydrolase, EC 3.5.4.1
   H2O + H+ + 5-Methylcytosine → NH3 + Thymine  (cytosol)
   Genes: 1598_._370_._peg_._883

45. hydrogen-carbonate:L-glutamine amido-ligase (ADP-forming, carbamate-phosphorylating), EC 6.3.5.5
   H2O + 2 ATP + L-Glutamine + H2CO3 → 2 ADP + Phosphate + L-Glutamate + 2 H+ + Carbamoylphosphate  (cytosol)
   Genes: (1598_._370_._peg_._1501 or 1598_._370_._peg_._919) and (1598_._370_._peg_._1502 or 1598_._370_._peg_._918)

46. Carbamoyl-phosphate:L-aspartate carbamoyltransferase, EC 2.1.3.2
   L-Aspartate + Carbamoylphosphate → Phosphate + H+ + N-Carbamoyl-L-aspartate  (cytosol)
   Genes: 1598_._370_._peg_._1539

47. ATP:UDP phosphotransferase, EC 2.7.4.6
   ATP + UDP ⇌ ADP + UTP  (cytosol)
   Genes: 1598_._370_._peg_._734

48. UTP:L-glutamine amido-ligase (ADP-forming), EC 6.3.4.2
   H2O + ATP + L-Glutamine + UTP → ADP + Phosphate + L-Glutamate + CTP + 2 H+  (cytosol)
   Genes: 1598_._370_._peg_._1091 or 1598_._370_._peg_._1009

Subsystem: Pyrimidine metabolism